Pathway: Biosynthesis of nucleotide sugars - Mycobacterium simiae
KEGG pathway msim01250
Organism: Mycobacterium simiae (Prokaryotes > Bacteria > Actinomycetota > Mycobacterium)
Derived from the reference map by orthology, which does not show that the pathway is active here.
Class: Pathway map

## UDP-MurNAc biosynthesis, Fru-6P => UDP-MurNAc (module M00995, complete in this genome)
1. D-Fructose 6-phosphate => D-Glucosamine 6-phosphate. L-Glutamine + D-Fructose 6-phosphate <=> L-Glutamate + D-Glucosamine 6-phosphate (R00768, EC 2.6.1.16). Catalysed by glutamine---fructose-6-phosphate transaminase (isomerizing): glmS (MSIM_14990), MSIM_33470.
2. D-Glucosamine 6-phosphate => alpha-D-Glucosamine 1-phosphate. alpha-D-Glucosamine 1-phosphate <=> D-Glucosamine 6-phosphate (R02060, EC 5.4.2.10). Catalysed by phosphoglucosamine mutase: glmM (MSIM_15060).
3. alpha-D-Glucosamine 1-phosphate => N-Acetyl-alpha-D-glucosamine 1-phosphate. Acetyl-CoA + alpha-D-Glucosamine 1-phosphate <=> CoA + N-Acetyl-alpha-D-glucosamine 1-phosphate (R05332, EC 2.3.1.157). Catalysed by bifunctional UDP-N-acetylglucosamine pyrophosphorylase / glucosamine-1-phosphate N-acetyltransferase: glmU (MSIM_36690).
4. N-Acetyl-alpha-D-glucosamine 1-phosphate => UDP-N-acetyl-alpha-D-glucosamine. UTP + N-Acetyl-alpha-D-glucosamine 1-phosphate <=> Diphosphate + UDP-N-acetyl-alpha-D-glucosamine (R00416, EC 2.7.7.23). Catalysed by bifunctional UDP-N-acetylglucosamine pyrophosphorylase / glucosamine-1-phosphate N-acetyltransferase: glmU.
5. UDP-N-acetyl-alpha-D-glucosamine => UDP-N-acetyl-3-(1-carboxyvinyl)-D-glucosamine. Phosphoenolpyruvate + UDP-N-acetyl-alpha-D-glucosamine <=> UDP-N-acetyl-3-(1-carboxyvinyl)-D-glucosamine + Orthophosphate (R00660, EC 2.5.1.7). Catalysed by UDP-N-acetylglucosamine 1-carboxyvinyltransferase: murA (MSIM_39810).
6. UDP-N-acetyl-3-(1-carboxyvinyl)-D-glucosamine => UDP-N-acetylmuramate. UDP-N-acetylmuramate + NAD+ <=> UDP-N-acetyl-3-(1-carboxyvinyl)-D-glucosamine + NADH + H+ (R03191, EC 1.3.1.98). Catalysed by UDP-N-acetylmuramate dehydrogenase: murB (MSIM_17710). Alternatively: UDP-N-acetylmuramate + NADP+ <=> UDP-N-acetyl-3-(1-carboxyvinyl)-D-glucosamine + NADPH + H+ (R03192, EC 1.3.1.98). Catalysed by UDP-N-acetylmuramate dehydrogenase: murB.

## UDP-Glc biosynthesis, Glc => UDP-Glc (module M00549, complete in this genome)
1. alpha-D-Glucose => alpha-D-Glucose 6-phosphate. ATP + alpha-D-Glucose <=> ADP + alpha-D-Glucose 6-phosphate (R01786, EC 2.7.1.2). Catalysed by glucokinase: MSIM_16360. Alternatively: Polyphosphate + alpha-D-Glucose <=> Polyphosphate + alpha-D-Glucose 6-phosphate (R02189, EC 2.7.1.63). Catalysed by polyphosphate glucokinase: ppgK (MSIM_04990).
2. alpha-D-Glucose 6-phosphate => D-Glucose 1-phosphate. D-Glucose 1-phosphate <=> alpha-D-Glucose 6-phosphate (R00959, EC 5.4.2.2). Catalysed by phosphoglucomutase: pgmA (MSIM_09910).
3. D-Glucose 1-phosphate => UDP-glucose. UTP + D-Glucose 1-phosphate <=> Diphosphate + UDP-glucose (R00289, EC 2.7.7.9). Catalysed by UTP--glucose-1-phosphate uridylyltransferase: galU (MSIM_35000).

## dTDP-L-Rha biosynthesis, Glc-1P => dTDP-L-Rha (module M00793, complete in this genome)
1. D-Glucose 1-phosphate => dTDP-glucose. dTTP + D-Glucose 1-phosphate <=> Diphosphate + dTDP-glucose (R02328, EC 2.7.7.24). Catalysed by glucose-1-phosphate thymidylyltransferase: rmlA (MSIM_19350).
2. dTDP-glucose => dTDP-4-oxo-6-deoxy-D-glucose. dTDP-glucose <=> dTDP-4-oxo-6-deoxy-D-glucose + H2O (R06513, EC 4.2.1.46). Catalysed by dTDP-glucose 4,6-dehydratase: rfbB (MSIM_11460), rmlB1 (MSIM_15310).
3. dTDP-4-oxo-6-deoxy-D-glucose <=> dTDP-4-dehydro-beta-L-rhamnose (R06514, EC 5.1.3.13). Catalysed by dTDP-4-dehydrorhamnose 3,5-epimerase: rmlC (MSIM_15320), rfbC (MSIM_36330).
4. dTDP-4-dehydro-beta-L-rhamnose => dTDP-L-rhamnose. dTDP-L-rhamnose + NADP+ <=> dTDP-4-dehydro-beta-L-rhamnose + NADPH + H+ (R02777, EC 1.1.1.133). Catalysed by dTDP-4-dehydrorhamnose reductase: rmlD (MSIM_13140).

## GDP-Man biosynthesis, Fru-6P => GDP-Man (module M01000, complete in this genome)
1. D-Fructose 6-phosphate <=> D-Mannose 6-phosphate. D-Mannose 6-phosphate <=> D-Fructose 6-phosphate (R00772, EC 5.3.1.8). Catalysed by mannose-6-phosphate isomerase: manA (MSIM_13010).
2. D-Mannose 6-phosphate <=> D-Mannose 1-phosphate (R01818, EC 5.4.2.8). Catalysed by phosphomannomutase: manB (MSIM_13030), pmmB (MSIM_13860).
3. D-Mannose 1-phosphate => GDP-mannose. GTP + D-Mannose 1-phosphate <=> Diphosphate + GDP-mannose (R00885, EC 2.7.7.13). Catalysed by mannose-1-phosphate guanylyltransferase: rmlA2 (MSIM_13120).

## UDP-Gal biosynthesis, Gal => UDP-Gal (module M00554, complete in this genome)
1. alpha-D-Galactose => alpha-D-Galactose 1-phosphate. ATP + alpha-D-Galactose <=> ADP + alpha-D-Galactose 1-phosphate (R01092, EC 2.7.1.6). Catalysed by galactokinase: galK (MSIM_16670).
2. alpha-D-Galactose 1-phosphate => UDP-alpha-D-galactose. UDP-glucose + alpha-D-Galactose 1-phosphate <=> D-Glucose 1-phosphate + UDP-alpha-D-galactose (R00955, EC 2.7.7.12). Catalysed by UDPglucose--hexose-1-phosphate uridylyltransferase: galT (MSIM_16680).

## GDP-L-Fuc biosynthesis, GDP-Man => GDP-L-Fuc (module M01016, complete in this genome)
1. GDP-mannose => GDP-4-dehydro-6-deoxy-D-mannose. GDP-mannose <=> GDP-4-dehydro-6-deoxy-D-mannose + H2O (R00888, EC 4.2.1.47). Catalysed by GDPmannose 4,6-dehydratase: gmdA (MSIM_01660).
2. GDP-4-dehydro-6-deoxy-D-mannose => GDP-L-fucose. GDP-L-fucose + NADP+ <=> GDP-4-dehydro-6-deoxy-D-mannose + NADPH + H+ (R05692, EC 1.1.1.271). Catalysed by GDP-L-fucose synthase: epiA (MSIM_01650).

## UDP-Galf biosynthesis, UDP-Glc => UDP-Galf (module M01004, complete in this genome)
1. UDP-glucose <=> UDP-alpha-D-galactose (R00291, EC 5.1.3.2). Catalysed by UDP-glucose 4-epimerase: MSIM_07300, MSIM_17510, galE1 (MSIM_28310), MSIM_36290.
2. UDP-alpha-D-galactose <=> UDP-alpha-D-galactofuranose (R00505, EC 5.4.99.9). Catalysed by UDP-galactopyranose mutase: glf (MSIM_25900).

## ADP-LDmanHep biosynthesis, sedoheptulose-7P => ADP-LDmanHep (module M00064, partly present)
1. Sedoheptulose 7-phosphate <=> D-glycero-beta-D-manno-Heptose 7-phosphate (R05645, EC 5.3.1.28). Catalysed by D-sedoheptulose 7-phosphate isomerase: gmhA_1 (MSIM_06620), gmhA_2 (MSIM_11500), gmhA_3 (MSIM_36040).
2. D-glycero-beta-D-manno-Heptose 7-phosphate => D-glycero-beta-D-manno-Heptose 1,7-bisphosphate. ATP + D-glycero-beta-D-manno-Heptose 7-phosphate <=> ADP + D-glycero-beta-D-manno-Heptose 1,7-bisphosphate (R05646, EC 2.7.1.167). Catalysed by D-beta-D-heptose 7-phosphate kinase / D-beta-D-heptose 1-phosphate adenosyltransferase: MSIM_11510.
3. D-glycero-beta-D-manno-Heptose 1,7-bisphosphate => D-glycero-beta-D-manno-Heptose 1-phosphate. D-glycero-beta-D-manno-Heptose 1,7-bisphosphate + H2O <=> D-glycero-beta-D-manno-Heptose 1-phosphate + Orthophosphate (R05647, EC 3.1.3.82). Catalysed by D-glycero-D-manno-heptose 1,7-bisphosphate phosphatase: gmhB (MSIM_36050).
4. D-glycero-beta-D-manno-Heptose 1-phosphate => ADP-D-glycero-beta-D-manno-heptose. ATP + D-glycero-beta-D-manno-Heptose 1-phosphate <=> Diphosphate + ADP-D-glycero-beta-D-manno-heptose (R05644, EC 2.7.7.70). Catalysed by D-beta-D-heptose 7-phosphate kinase / D-beta-D-heptose 1-phosphate adenosyltransferase: MSIM_11510.
5. ADP-D-glycero-beta-D-manno-heptose => ADP-L-glycero-beta-D-manno-heptose. Reaction R05176. No gene is listed for this step.

## GDP-DDmanHep biosynthesis, sedoheptulose-7P => GDP-DDmanHep (module M01028, partly present)
1. Sedoheptulose 7-phosphate <=> D-glycero-alpha-D-manno-Heptose 7-phosphate (R09769, EC 5.3.1.28). Catalysed by D-sedoheptulose 7-phosphate isomerase: gmhA_1, gmhA_2, gmhA_3.
2. D-glycero-alpha-D-manno-Heptose 7-phosphate => D-glycero-alpha-D-manno-Heptose 1,7-bisphosphate. D-glycero-alpha-D-manno-Heptose 7-phosphate + ATP <=> D-glycero-alpha-D-manno-Heptose 1,7-bisphosphate + ADP (R09770, EC 2.7.1.168). Catalysed by D-glycero-alpha-D-manno-heptose-7-phosphate kinase: MSIM_36030.
3. D-glycero-alpha-D-manno-Heptose 1,7-bisphosphate => D-glycero-alpha-D-manno-Heptose 1-phosphate. D-glycero-alpha-D-manno-Heptose 1,7-bisphosphate + H2O <=> D-glycero-alpha-D-manno-Heptose 1-phosphate + Orthophosphate (R09771, EC 3.1.3.83). Catalysed by D-glycero-D-manno-heptose 1,7-bisphosphate phosphatase: gmhB.
4. D-glycero-alpha-D-manno-Heptose 1-phosphate => GDP-D-glycero-alpha-D-manno-heptose. Reaction R09772. No gene is listed for this step.

## UDP-Xyl/L-Ara biosynthesis, UDP-Glc => UDP-Xyl => UDP-L-Ala (module M00997, partly present)
1. UDP-glucose => UDP-glucuronate. UDP-glucose + H2O + 2 NAD+ <=> UDP-glucuronate + 2 NADH + 2 H+ (R00286, EC 1.1.1.22). Catalysed by UDPglucose 6-dehydrogenase: ugd_1 (MSIM_01680), ugd_2 (MSIM_11540), udgA (MSIM_19380), ugd_3 (MSIM_36260).
2. UDP-glucuronate => UDP-D-xylose. UDP-glucuronate <=> UDP-D-xylose + CO2 (R01384, EC 4.1.1.35). Catalysed by UDP-glucuronate decarboxylase: MSIM_36270.
3. UDP-D-xylose <=> UDP-L-arabinose. Reaction R01473. No gene is listed for this step.

## Further reactions
  D-Glucose 1-phosphate => ADP-glucose. ATP + D-Glucose 1-phosphate <=> Diphosphate + ADP-glucose (R00948, EC 2.7.7.27). Catalysed by glucose-1-phosphate adenylyltransferase: glgC (MSIM_38630).
  dTDP-6-deoxy-beta-L-talose <=> dTDP-L-rhamnose (R10279, EC 5.1.3.25). Catalysed by dTDP-L-rhamnose 4-epimerase: MSIM_01840, galE3 (MSIM_17130).
  alpha-D-Glucose 6-phosphate <=> D-Fructose 6-phosphate (R13199, EC 5.3.1.9). Catalysed by glucose-6-phosphate isomerase: pgi (MSIM_34670).
  UDP-L-arabinose <=> UDP-L-arabinofuranose (R09009, EC 5.4.99.9). Catalysed by UDP-galactopyranose mutase: glf.
  D-Fructose => D-Fructose 6-phosphate. ATP + D-Fructose <=> ADP + D-Fructose 6-phosphate (R00760, EC 2.7.1.4). Catalysed by fructokinase: MSIM_34510.

## Modules complete in this genome
  UDP-Glc biosynthesis, Glc => UDP-Glc (M00549)
  UDP-Gal biosynthesis, Gal => UDP-Gal (M00554)
  dTDP-L-Rha biosynthesis, Glc-1P => dTDP-L-Rha (M00793)
  UDP-GlcNAc biosynthesis, prokaryotes, Fru-6P => UDP-GlcNAc (M00909)
  UDP-MurNAc biosynthesis, Fru-6P => UDP-MurNAc (M00995)
  GDP-L-Fuc biosynthesis, GDP-Man => GDP-L-Fuc (M01016)
  UDP-Galf biosynthesis, UDP-Glc => UDP-Galf (M01004)
  GDP-Man biosynthesis, Fru-6P => GDP-Man (M01000)
